Xylene degradation in Acidaminococcus fermentans DSM 20731
Subsystem of Acidaminococcus fermentans DSM 20731 (complicatedZ/CGP), a genome-scale metabolic model of Acidaminococcus fermentans DSM 20731. It holds 20 reactions and 6 genes.
The model file names no subsystems; reactions are grouped by the subsystem or pathway that their identifiers have in BiGG, VMH, KEGG or MetaCyc, so a group may be only a fragment of its pathway.

1. 4-hydroxy-2-oxohexanoate pyruvate-lyase (propanal-forming) (HOHPL_forward)
   Propanal + Pyruvate => 4-Hydroxy-2-oxohexanoate  (cytosol)
   Genes: WP_001013499.1 or ECOLC_RS17585

2. 4-hydroxy-2-oxohexanoate pyruvate-lyase (propanal-forming) (HOHPL_reverse)
   4-Hydroxy-2-oxohexanoate => Propanal + Pyruvate  (cytosol)
   Genes: WP_001013499.1 or ECOLC_RS17585

3. p-Methylbenzaldehyde:NADP+ oxidoreductase (MBZALDOR_forward)
   H2O + NADP+ + p-Formyltoluene => 2 H+ + NADPH + Toluate  (cytosol)
   Genes: WP_004638522.1

4. p-Methylbenzaldehyde:NADP+ oxidoreductase (MBZALDOR_reverse)
   2 H+ + NADPH + Toluate => H2O + NADP+ + p-Formyltoluene  (cytosol)
   Genes: WP_004638522.1

5. 4-Methylbenzyl alcohol:NAD+ oxidoreductase (MBOHOR_reverse)
   H+ + NADH + p-Formyltoluene => 4-Methylbenzyl alcohol + NAD+  (cytosol)
   Genes: WP_005686583.1

6. 4-Methylbenzyl alcohol:NAD+ oxidoreductase (MBOHOR_forward)
   4-Methylbenzyl alcohol + NAD+ => H+ + NADH + p-Formyltoluene  (cytosol)
   Genes: WP_005686583.1

7. 2-Methylbenzyl alcohol: NAD+ Oxidoreductase (2MBOHOR_forward)
   2-Methylbenzyl alcohol + NAD+ => 2-Methylbenzaldehyde + H+ + NADH  (cytosol)
   Genes: WP_005686583.1

8. 2-Methylbenzyl alcohol: NAD+ Oxidoreductase (2MBOHOR_reverse)
   2-Methylbenzaldehyde + H+ + NADH => 2-Methylbenzyl alcohol + NAD+  (cytosol)
   Genes: WP_005686583.1

9. 2-Methylbenzaldehyde: NADP+ Oxidoreductase (2MBALDOR_forward)
   2-Methylbenzaldehyde + H2O + NADP+ => 2-Methylbenzoic acid + 2 H+ + NADPH  (cytosol)
   Genes: WP_004638522.1

10. 2-Methylbenzaldehyde: NADP+ Oxidoreductase (2MBALDOR_reverse)
   2-Methylbenzoic acid + 2 H+ + NADPH => 2-Methylbenzaldehyde + H2O + NADP+  (cytosol)
   Genes: WP_004638522.1

11. Benzyl alcohol dehydrogenase (BZOHDH_forward)
   3-Methylbenzyl alcohol + NAD+ => 3-Methylbenzaldehyde + H+ + NADH  (cytosol)
   Genes: WP_005686583.1

12. Benzyl alcohol dehydrogenase (BZOHDH_reverse)
   3-Methylbenzaldehyde + H+ + NADH => 3-Methylbenzyl alcohol + NAD+  (cytosol)
   Genes: WP_005686583.1

13. 3-Methylbenzaldehyde: NADP+ Oxidoreductase (3MBALDOR_forward)
   3-Methylbenzaldehyde + H2O + NADP+ => 2 H+ + m-toluate + NADPH  (cytosol)
   Genes: WP_004638522.1

14. 3-Methylbenzaldehyde: NADP+ Oxidoreductase (3MBALDOR_reverse)
   2 H+ + m-toluate + NADPH => 3-Methylbenzaldehyde + H2O + NADP+  (cytosol)
   Genes: WP_004638522.1

15. 2-Hydroxy-3-carboxy-6-oxo-7-methylocta-2,4-dienoate carboxy-lyase (HCMODCL_forward)
   2-Hydroxy-3-carboxy-6-oxo-7-methylocta-2,4-dienoate + H+ => 2-Hydroxy-6-oxo-7-methylocta-2,4-dienoate + CO2  (cytosol)
   Genes: WP_009897704.1

16. 2-Hydroxy-3-carboxy-6-oxo-7-methylocta-2,4-dienoate carboxy-lyase (HCMODCL_reverse)
   2-Hydroxy-6-oxo-7-methylocta-2,4-dienoate + CO2 => 2-Hydroxy-3-carboxy-6-oxo-7-methylocta-2,4-dienoate + H+  (cytosol)
   Genes: WP_009897704.1

17. 2-Hydroxy-6-oxo-7-methylocta-2,4-dienoate acylhydrolase (HMODAH_forward)
   2-Hydroxy-6-oxo-7-methylocta-2,4-dienoate + H2O => H+ + Isobutyrate, 2-Methylpropanoate + 2-Oxopent-4-enoate  (cytosol)
   Genes: M018_RS0112035

18. 2-Hydroxy-6-oxo-7-methylocta-2,4-dienoate acylhydrolase (HMODAH_reverse)
   H+ + Isobutyrate, 2-Methylpropanoate + 2-Oxopent-4-enoate => 2-Hydroxy-6-oxo-7-methylocta-2,4-dienoate + H2O  (cytosol)
   Genes: M018_RS0112035

19. 2-hydroxymuconic semi-aldehyde (m-xylene) (HMSALD_forward)
   Acetate + H+ + 2-Oxopent-4-enoate => 2-Hydroxy-6-oxo-hept-2,4-dienoate + H2O  (cytosol)
   Genes: M018_RS0112035

20. 2-hydroxymuconic semi-aldehyde (m-xylene) (HMSALD_reverse)
   2-Hydroxy-6-oxo-hept-2,4-dienoate + H2O => Acetate + H+ + 2-Oxopent-4-enoate  (cytosol)
   Genes: M018_RS0112035

Genes: WP_001013499.1, ECOLC_RS17585, WP_004638522.1, WP_005686583.1, WP_009897704.1, M018_RS0112035